beta-Alanine metabolism - Streptomyces sp. S1D4-11
KEGG pathway stsd00410
Organism: Streptomyces sp. S1D4-11 (Prokaryotes > Bacteria > Actinomycetota > Streptomyces)
The steps and any description are KEGG's general ones. This genome's genes are matched to them by orthology.
Class: Metabolism > Metabolism of other amino acids

Reactions
Propenoyl-CoA <=> 3-Hydroxypropionyl-CoA. 3-Hydroxypropionyl-CoA <=> Propenoyl-CoA + H2O (R03045, EC 4.2.1.17). Catalysed by enoyl-CoA hydratase: HEP87_35890; 3-hydroxyacyl-CoA dehydrogenase / enoyl-CoA hydratase / 3-hydroxybutyryl-CoA epimerase: HEP87_44745.
3-Oxopropanoate => Acetyl-CoA. 3-Oxopropanoate + CoA + NAD+ <=> Acetyl-CoA + CO2 + NADH + H+ (R00705, EC 1.2.1.18, 1.2.1.27). Catalysed by malonate-semialdehyde dehydrogenase (acetylating) / methylmalonate-semialdehyde dehydrogenase: HEP87_07045, mmsA (HEP87_20850).
3-Oxopropanoate => Acetyl-CoA. 3-Oxopropanoate + CoA + NADP+ <=> Acetyl-CoA + CO2 + NADPH + H+ (R00706, EC 1.2.1.18). Catalysed by malonate-semialdehyde dehydrogenase (acetylating) / methylmalonate-semialdehyde dehydrogenase: HEP87_07045, mmsA.
beta-Alanine <=> 3-Oxopropanoate. beta-Alanine + 2-Oxoglutarate <=> 3-Oxopropanoate + L-Glutamate (R00908, EC 2.6.1.19, 2.6.1.55). Catalysed by 4-aminobutyrate aminotransferase: HEP87_41960; 4-aminobutyrate aminotransferase / (S)-3-amino-2-methylpropionate transaminase / 5-aminovalerate transaminase: gabT (HEP87_37150); taurine---2-oxoglutarate transaminase: HEP87_29280.
beta-Alanine => Pantothenate. ATP + (R)-Pantoate + beta-Alanine <=> AMP + Diphosphate + Pantothenate (R02473, EC 6.3.2.1). Catalysed by pantoate--beta-alanine ligase: panC (HEP87_30185).
L-Aspartate => beta-Alanine. L-Aspartate <=> beta-Alanine + CO2 (R00489, EC 4.1.1.11, 4.1.1.15). Catalysed by aspartate 1-decarboxylase: panD (HEP87_45655); glutamate decarboxylase: HEP87_30030, HEP87_41275.
5,6-Dihydrouracil <=> 3-Ureidopropionate. 5,6-Dihydrouracil + H2O <=> 3-Ureidopropionate (R02269, EC 3.5.2.2). Catalysed by dihydropyrimidinase: hydA (HEP87_41975).
3-Ureidopropionate <=> beta-Alanine. 3-Ureidopropionate + H2O <=> beta-Alanine + CO2 + Ammonia (R00905, EC 3.5.1.6). Catalysed by beta-ureidopropionase: HEP87_41955, HEP87_41970; beta-ureidopropionase / N-carbamoyl-L-amino-acid hydrolase: HEP87_22890.
3-Aminopropanal => beta-Alanine. 3-Aminopropanal + NAD+ + H2O <=> beta-Alanine + NADH + H+ (R00904, EC 1.2.1.3). Catalysed by aldehyde dehydrogenase (NAD+): HEP87_01225, HEP87_07090, HEP87_13985, HEP87_18085, HEP87_30015, HEP87_33030, HEP87_55215.
4-Aminobutyraldehyde => 4-Aminobutanoate. 4-Aminobutyraldehyde + NAD+ + H2O <=> 4-Aminobutanoate + NADH + H+ (R02549, EC 1.2.1.3). Catalysed by aldehyde dehydrogenase (NAD+): HEP87_01225, HEP87_07090, HEP87_13985, HEP87_18085, HEP87_30015, HEP87_33030, HEP87_55215.
1,3-Diaminopropane => 3-Aminopropanal. 1,3-Diaminopropane + Oxygen + H2O <=> 3-Aminopropanal + Ammonia + Hydrogen peroxide (R03139, EC 1.4.3.21). Catalysed by primary-amine oxidase: HEP87_39420.
